Cardiolipin Biosynthesis CL(18:1(9Z)/16:1(9Z)/16:1(9Z)/18:4(6Z,9Z,12Z,15Z)) (SMP0214255)

Organism: Homo sapiens
Category: Metabolite Pathway / Metabolic

Summary:
Cardiolipin (CL) is an important component of the inner mitochondrial membrane where it constitutes about 20% of the total lipid composition. It is essential for the optimal function of numerous enzymes that are involved in mitochondrial energy metabolism (Wikipedia). Cardiolipin biosynthesis occurs mainly in the mitochondria, but there also exists an alternative synthesis route for CDP-diacylglycerol that takes place in the endoplasmic reticulum. This second route may supplement this pathway. All membrane-localized enzymes are coloured dark green in the image. First, dihydroxyacetone phosphate (or glycerone phosphate) from glycolysis is used by the cytosolic enzyme glycerol-3-phosphate dehydrogenase [NAD(+)] to synthesize sn-glycerol 3-phosphate. Second, the mitochondrial outer membrane enzyme glycerol-3-phosphate acyltransferase esterifies an acyl-group to the sn-1 position of sn-glycerol 3-phosphate to form 1-acyl-sn-glycerol 3-phosphate (lysophosphatidic acid or LPA). Third, the enzyme 1-acyl-sn-glycerol-3-phosphate acyltransferase converts LPA into phosphatidic acid (PA or 1,2-diacyl-sn-glycerol 3-phosphate) by esterifying an acyl-group to the sn-2 position of the glycerol backbone. PA is then transferred to the inner mitochondrial membrane to continue cardiolipin synthesis. Fourth, magnesium-dependent phosphatidate cytidylyltransferase catalyzes the conversion of PA into CDP-diacylglycerol. Fifth, CDP-diacylglycerol--glycerol-3-phosphate 3-phosphatidyltransferase synthesizes phosphatidylglycerophosphate (PGP). Sixth, phosphatidylglycerophosphatase and protein-tyrosine phosphatase dephosphorylates PGP to form phosphatidylglycerol (PG). Last, cardiolipin synthase catalyzes the synthesis of cardiolipin by transferring a phosphatidyl group from a second CDP-diacylglycerol to PG. It requires a divalent metal cation cofactor.

Proteins:
Glycerol-3-phosphate dehydrogenase [NAD(+)], cytoplasmic (GPD1, P21695); 1-Acyl-sn-glycerol-3-phosphate acyltransferase epsilon (AGPAT5, Q9NUQ2); Phosphatidate cytidylyltransferase 2 (CDS2, O95674); CDP-diacylglycerol--glycerol-3-phosphate 3-phosphatidyltransferase, mitochondrial (PGS1, Q32NB8); Phosphatidylglycerophosphatase and protein-tyrosine phosphatase 1 (PTPMT1, Q8WUK0); Cardiolipin synthase (CRLS1, Q9UJA2); Glycerol-3-phosphate acyltransferase

Genes in the diagram:
GPAM

Metabolites:
CDP-DG(18:1(9Z)/16:1(9Z)); Coenzyme A; Cytidine monophosphate; Cytidine triphosphate; Dihydroxyacetone phosphate; Glycerol 3-phosphate; Hydrogen Ion; LysoPA(18:1(9Z)/0:0); NAD; NADH; Oleoyl-CoA; PA(18:1(9Z)/16:1(9Z)); Palmitoleyl-CoA; PG(16:0/16:0); PGP(18:1(9Z)/16:1(9Z)); Phosphate; Pyrophosphate; Water

Reactions among these elements:
1. Dihydroxyacetone phosphate + NADH => Glycerol 3-phosphate + NAD; enzyme: Glycerol-3-phosphate dehydrogenase [NAD(+)], cytoplasmic (GPD1)
2. Oleoyl-CoA + Glycerol 3-phosphate => Coenzyme A + LysoPA(18:1(9Z)/0:0); enzyme: Glycerol-3-phosphate acyltransferase (GPAM), glycerol-3-phosphate acyltransferase
3. LysoPA(18:1(9Z)/0:0) + Palmitoleyl-CoA => PA(18:1(9Z)/16:1(9Z)) + Coenzyme A; enzyme: 1-Acyl-sn-glycerol-3-phosphate acyltransferase epsilon (AGPAT5)
4. Cytidine triphosphate + PA(18:1(9Z)/16:1(9Z)) => Pyrophosphate + CDP-DG(18:1(9Z)/16:1(9Z)); enzyme: Phosphatidate cytidylyltransferase 2 (CDS2)
5. CDP-DG(18:1(9Z)/16:1(9Z)) + Glycerol 3-phosphate => PGP(18:1(9Z)/16:1(9Z)) + Cytidine monophosphate; enzyme: CDP-diacylglycerol--glycerol-3-phosphate 3-phosphatidyltransferase, mitochondrial (PGS1)

References:
PMID 16678169, PMID 21173190, PMID 22409430, PMID 18238778, PMID 16460752, PMID 24549054, PMID 7772607, PMID 14702039, PMID 17974005